SRR9206027.asm1 (Gibbons-Lab/2021_microbiome_course_data): Glyoxylate Metabolism
Organism: an organism or community that the file does not name
5 reactions and 3 genes.
The model file names no subsystems; reactions are grouped by the subsystem or pathway that their identifiers have in BiGG, VMH, KEGG or MetaCyc, so a group may be only a fragment of its pathway.

reaction | equation | compartment | EC | gene rule | PMID
DHGLYH: Dehydroglycine Hydratase | Dehydroglycine + H2O + H+ → Glyoxylate + Ammonium | cytosol | - | none (spontaneous) | -
GLXCL: Glyoxalate carboligase | 2 Glyoxylate + H+ → 2-Hydroxy-3-oxopropanoate + CO2 | cytosol | 4.1.1.47 | k141_144_4 | -
GLYCLTDx: Glycolate dehydrogenase (NAD) | Glyoxylate + H+ + NADH → Glycolate + NAD+ | cytosol | 1.1.1.26, 1.1.1.29, 1.1.1.79 | k141_81_142 | -
GLYCLTDy: Glycolate dehydrogenase (NADP) | Glyoxylate + H+ + NADPH → Glycolate + NADP+ | cytosol | 1.1.1.79 | k141_81_142 | -
GLYCK: Glycerate kinase | ATP + (R)-Glycerate → 3-Phospho-D-glycerate + ADP + H+ | cytosol | 2.7.1.31 | k141_19_12 | -